One subsystem of Model Exported from COBRA Toolbox (emilpaulitz/PCM), a genome-scale metabolic model of Arabidopsis thaliana: 3 reactions and 10 genes.

1. L-cysteine hydrogen-sulfide-lyase (adding HCN), EC 4.4.1.9
   Cysteine + Hydrogen cyanide <-> H+, proton + Hydrosulfide + 3-Cyano-L-alanine  (chloroplast)
   Genes: Potri.002G160800 or Potri.014G086300
   Note: Evidence and GPR from Uniprot or BRENDA

2. L-asparagine hydro-lyase (3-cyanoalanine-forming), EC 3.5.5.4, 4.2.1.65
   H2O, water + 3-Cyano-L-alanine -> L-Asparagine  (chloroplast)
   Genes: Potri.004G199600 or Potri.006G207700 or Potri.009G161001 or Potri.016G074200
   Note: Evidence and GPR from Uniprot or BRENDA

3. L-asparagine amidohydrolase, EC 3.5.1.1, 3.5.1.38, 3.5.5.4
   H2O, water + L-Asparagine -> Ammonia + Aspartate  (chloroplast)
   Genes: Potri.004G199600 or Potri.006G207700 or Potri.009G161001 or Potri.016G074200 or Potri.002G122900 or Potri.014G080600 or Potri.012G063400 or Potri.014G022900
   Note: Evidence and GPR from Uniprot or BRENDA

Subsystem: Cyanoamino acid metabolism